Acidaminococcus fermentans DSM 20731 (complicatedZ/CGP): Nucleotide interconversion
Organism: Acidaminococcus fermentans DSM 20731
35 reactions and 19 genes.
The model file names no subsystems; reactions are grouped by the subsystem or pathway that their identifiers have in BiGG, VMH, KEGG or MetaCyc, so a group may be only a fragment of its pathway.

- ADPribose + H2O => AMP + 2 H+ + alpha-D-Ribose 5-phosphate in the cytosol. ADPribose Diphosphatase (EC 3.6.1.13), encoded by g.2555.peg.1492.
- L-aspartate + GTP + IMP => N6-(1,2-Dicarboxyethyl)-AMP + GDP + 2 H+ + phosphate in the cytosol. Adenylosuccinate Synthase (EC 6.3.4.4), encoded by 591001.3.47.peg.
- H2O + adenosine 3,5-bismonophosphate(4-) => AMP + phosphate in the cytosol. 3, 5-Bisphosphate Nucleotidase (EC 3.1.3.7, 3.1.3.97), no gene assigned.
- ATP + Ammonium + UTP => ADP + CTP + 2 H+ + phosphate in the cytosol. CTP Synthase (NH3) (EC 6.3.4.2), encoded by g.2555.peg.473 or g.2555.peg.1299.
- CTP + Reduced thioredoxin => dCTP + H2O + Oxidized thioredoxin in the cytosol. ribonucleoside-triphosphate reductase (CTP) (EC 1.17.4.2), encoded by g.2555.peg.809 or g.2555.peg.540.
- ATP + Cytidine => ADP + CMP + H+ in the cytosol. ATPcytidine 5-Phosphotransferase (EC 2.7.1.213, 2.7.1.48), encoded by g.2555.peg.1003.
- Cytidine + GTP => CMP + GDP + H+ in the cytosol. cytidine kinase (GTP) (EC 2.7.1.213, 2.7.1.48), encoded by g.2555.peg.1003.
- Cytidine + ITP(3-) => CMP + H+ + IDP(3-) in the cytosol. ITPcytidine 5-phosphotransferase (EC 2.7.4.14), encoded by g.2555.peg.56.
- Cytidine + UTP => CMP + H+ + UDP in the cytosol. UTPcytidine 5-phosphotransferase (EC 2.7.1.48), encoded by g.2555.peg.1003.
- H2O + IMP + NAD+ => H+ + NADH + Xanthosine 5-phosphate in the cytosol. IMP Dehydrogenase (EC 1.1.1.205), encoded by 591001.3.700_19.peg.
- ATP + L-glutamine + H2O + Xanthosine 5-phosphate => AMP + L-glutamate + GMP + 2 H+ + Diphosphate in the cytosol. GMP Synthase (EC 6.3.5.2), encoded by 591001.3.1250_17.peg.
- GMP + H2O => Guanosine + phosphate in the cytosol. 5-Nucleotidase (GMP) (EC 3.1.3.5), encoded by g.2555.peg.1693.
- Guanosine + H2O => Guanine + D-ribose in the cytosol. Guanosine ribohydrolase (EC 3.2.2.1), encoded by g.2555.peg.417 or g.2555.peg.1341.
- H2O + Xanthosine 5-phosphate => phosphate + xanthosine in the cytosol. 5-Nucleotidase (XMP) (EC 3.1.3.5), encoded by g.2555.peg.1693.
- H2O + xanthosine => D-ribose + Xanthine in the cytosol. Xanthosine hydrolase (EC 3.2.2.8), encoded by g.2555.peg.1341 or g.2555.peg.417.
- H2O + Inosine => Hypoxanthine + D-ribose in the cytosol. Inosine hydrolase (EC 3.2.2.8), encoded by g.2555.peg.1341 or g.2555.peg.417.
- H2O + Hypoxanthine + O2 => Hydrogen peroxide + Xanthine in the cytosol. Hypoxanthine:Oxygen Oxidoreductase (EC 1.17.3.2), encoded by WP_018112632.1.
- dAMP(2-) + H2O => 2-deoxyadenosine + phosphate in the cytosol. 5-Nucleotidase (dAMP) (EC 3.1.3.5, 3.1.3.89), encoded by g.2555.peg.1693.
- AMP + H2O => Adenosine + phosphate in the cytosol. 5-Nucleotidase (AMP) (EC 3.1.3.5), encoded by g.2555.peg.1693.
- Adenosine + ATP => ADP + AMP + H+ in the cytosol. Adenosine Kinase (EC 2.7.1.20, 2.7.1.74), encoded by g.2555.peg.1672.
- H2O + Guanosine 3,5-bis(diphosphate) => GDP + Diphosphate in the cytosol. guanosine-3,5-bis(diphosphate) 3-diphosphatase (EC 3.1.7.2), encoded by g.2555.peg.2038.
- ATP + Reduced thioredoxin => dATP + H2O + Oxidized thioredoxin in the cytosol. ribonucleoside-triphosphate reductase (ATP) (EC 1.17.4.2), encoded by g.2555.peg.540 or g.2555.peg.809.
- GTP + Reduced thioredoxin => dGTP + H2O + Oxidized thioredoxin in the cytosol. ribonucleoside-triphosphate reductase (GTP) (EC 1.17.4.2), encoded by g.2555.peg.809 or g.2555.peg.540.
- Reduced thioredoxin + UTP => dUTP + H2O + Oxidized thioredoxin in the cytosol. ribonucleoside-triphosphate reductase (UTP) (EC 1.17.4.2), encoded by g.2555.peg.540 or g.2555.peg.809.
- dUMP + FADH2 + 5,10-Methylenetetrahydrofolate => dTMP + FAD + 5,6,7,8-Tetrahydrofolate in the cytosol. thymidylate synthase  (Flavin-dependent, NAD) (EC 2.1.1.148), no gene assigned.
- ATP + dTMP => ADP + dTDP in the cytosol. DTMP Kinase (EC 2.7.4.12, 2.7.4.13, 2.7.4.9), encoded by g.2555.peg.1112.
- 2,3-cyclic UMP(1-) + H2O => 3-UMP(2-) + H+ in the cytosol. 2,3-Cyclic UMP 3-nucleotidohydrolase (EC 3.1.4.16), encoded by g.29550.CDS.1567.
- 2,3-Cyclic CMP + H2O => 3-cmp + H+ in the cytosol. 2,3-Cyclic CMP 3-nucleotidohydrolase (EC 3.1.4.16), encoded by g.29550.CDS.1567.
- 2,3-Cyclic AMP + H2O => 3-AMP(2-) + H+ in the cytosol. 2,3-Cyclic AMP 3-nucleotidohydrolase (EC 3.1.4.16), encoded by g.29550.CDS.1567.
- 2,3-Cyclic GMP + H2O => 3-GMP + H+ in the cytosol. 2,3-Cyclic GMP 3-nucleotidohydrolase (EC 3.1.4.16), encoded by g.29550.CDS.1567.
- ATP + UMP => ADP + UDP in the cytosol. uridylate kinase (UMP) (EC 2.7.4.22), no gene assigned.
- ATP + dUMP => ADP + dUDP in the cytosol. uridylate kinase dUMP (EC 2.7.4.22), no gene assigned.
- dUMP + Reduced FMN + 5,10-Methylenetetrahydrofolate => dTMP + FMN + 5,6,7,8-Tetrahydrofolate in the cytosol. thymidylate synthase  (Flavin-dependent) (EC 2.1.1.45), no gene assigned.
- dGMP + H2O => Deoxyguanosine + phosphate in the cytosol. 5-Nucleotidase (dGMP) (EC 3.1.3.5, 3.1.3.89), encoded by g.2555.peg.1693.
- ATP + Deoxyguanosine => ADP + dGMP + H+ in the cytosol. ATP:Deoxyguanosine 5-Phosphotransferase (EC 2.7.1.113), encoded by (g.29550.CDS.3163 and g.29550.CDS.3163) or g.29550.CDS.3163.